YL44 (AGStecher/OMM12-Resource): rosmarinic acid biosynthesis I
Organism: Akkermansia muciniphila
6 reactions and 3 genes.

1. L-Tryptophan:2-oxoglutarate aminotransferase (rxn00483_c0), EC 2.6.1.1, 2.6.1.57, 2.6.1.27
   2-Oxoglutarate + L-Tryptophan ⇌ L-Glutamate + Indolepyruvate  (cytosol)
   Genes: QQR33664_1 or QQR33868_1

2. 5-Hydroxy-L-tryptophan:2-oxoglutarate aminotransferase (rxn01947_c0), EC 2.6.1.1, 2.6.1.57, 2.6.1.27
   2-Oxoglutarate + 5-Hydroxy-L-tryptophan ⇌ L-Glutamate + 5-Hydroxyindolepyruvate  (cytosol)
   Genes: QQR33664_1 or QQR33868_1

3. Phenyllactate:NAD+ oxidoreductase (rxn00997_c0), EC 1.1.1.110, 1.1.1.222
   NAD + PLCT ⇌ H+ + NADH + Phenylpyruvate  (cytosol)
   Genes: QQR32896_1

4. Phenyllactate:NADP+ oxidoreductase (rxn00998_c0), EC 1.1.1.110, 1.1.1.222
   NADP + PLCT ⇌ H+ + NADPH + Phenylpyruvate  (cytosol)
   Genes: QQR32896_1

5. 4-hydroxyphenyllactate:NAD+ oxidoreductase (rxn02392_c0), EC 1.1.1.110, 1.1.1.222
   NAD + HPL ⇌ H+ + NADH + p-hydroxyphenylpyruvate  (cytosol)
   Genes: QQR32896_1

6. 4-Hydroxyphenyllactate:NADP+ oxidoreductase (rxn02394_c0), EC 1.1.1.110, 1.1.1.222
   NADP + HPL ⇌ H+ + NADPH + p-hydroxyphenylpyruvate  (cytosol)
   Genes: QQR32896_1